One subsystem of SGB_008 (petemeng/metagenomics-best-practices), a genome-scale metabolic model of an organism or community that the file does not name: 7 reactions and 1 gene.
The model file names no subsystems; reactions are grouped by the subsystem or pathway that their identifiers have in BiGG, VMH, KEGG or MetaCyc, so a group may be only a fragment of its pathway.

1. L-Aspartate:2-oxoglutarate aminotransferase, EC 2.6.1.1, 2.6.1.57, 2.6.1.27
   2-Oxoglutarate + L-Aspartate ⇌ L-Glutamate + Oxaloacetate  (cytosol)
   Genes: SGB_008__k141_7108_5

2. L-Phenylalanine:2-oxoglutarate aminotransferase, EC 2.6.1.1, 2.6.1.57, 2.6.1.27
   2-Oxoglutarate + L-Phenylalanine ⇌ L-Glutamate + Phenylpyruvate  (cytosol)
   Genes: SGB_008__k141_7108_5

3. L-Tyrosine:2-oxoglutarate aminotransferase, EC 2.6.1.1, 2.6.1.57, 2.6.1.27
   2-Oxoglutarate + L-Tyrosine ⇌ L-Glutamate + p-hydroxyphenylpyruvate  (cytosol)
   Genes: SGB_008__k141_7108_5

4. L-Cysteine:2-oxoglutarate aminotransferase, EC 2.6.1.1, 2.6.1.57, 2.6.1.27
   2-Oxoglutarate + L-Cysteine ⇌ L-Glutamate + Mercaptopyruvate  (cytosol)
   Genes: SGB_008__k141_7108_5

5. L-Cysteate:2-oxoglutarate aminotransferase, EC 2.6.1.1, 2.6.1.57, 2.6.1.27
   2-Oxoglutarate + L-Cysteate ⇌ L-Glutamate + 3-Sulfopyruvate  (cytosol)
   Genes: SGB_008__k141_7108_5

6. 3-Sulfino-L-alanine:2-oxoglutarate aminotransferase, EC 2.6.1.1, 2.6.1.57, 2.6.1.27
   2-Oxoglutarate + 3-Sulfinoalanine ⇌ L-Glutamate + 3-Sulfinopyruvate  (cytosol)
   Genes: SGB_008__k141_7108_5

7. L-erythro-4-Hydroxyglutamate:2-oxoglutarate aminotransferase, EC 2.6.1.1, 2.6.1.57, 2.6.1.27
   2-Oxoglutarate + (2S,4R)-2-amino-4-hydroxypentanedioate ⇌ L-Glutamate + (2R)-2-hydroxy-4-oxopentanedioate  (cytosol)
   Genes: SGB_008__k141_7108_5

Subsystem: L-aspartate degradation I